# O-Antigen repeat unit biosynthesis - Paenibacillus polymyxa Sb3-1
KEGG pathway ppoy00542
Organism: Paenibacillus polymyxa Sb3-1 (Prokaryotes > Bacteria > Bacilli > Paenibacillus)
Genes are placed on KEGG's reference pathway by orthology. The organism may not use every step.
Class: Metabolism > Glycan biosynthesis and metabolism

Genes
* RE92_14095: UDP-phosphate N-acetylglucosaminyl 1-phosphate transferase [K02851; EC 2.7.8.33, 2.7.8.35]
